One subsystem of P3_G12 (Mvgnu/glyclact), a genome-scale metabolic model of an organism or community that the file does not name: 4 reactions and 5 genes.
The model file names no subsystems; reactions are grouped by the subsystem or pathway that their identifiers have in BiGG, VMH, KEGG or MetaCyc, so a group may be only a fragment of its pathway.

reaction | equation | compartment | EC | gene rule | PMID
Fatty acid biosynthesis (n-C14:1) | Dodecanoyl-ACP (n-C12:0ACP) + 2 H+ + Malonyl-[acyl-carrier protein] + NADPH -> Acyl carrier protein + CO2 + H2O + NADP+ + Cis-tetradec-7-enoyl-[acyl-carrier protein] (n-C14:1) | cytosol | - | LHLLFIHP_02821 or LHLLFIHP_03365 | -
B-ketoacyl synthetase (octadecanoate) | Acetyl-CoA + 23 H+ + 8 Malonyl CoA + 16 NADPH -> 8 CO2 + 9 CoA + 7 H2O + 16 NADP+ + Octadecanoate (n-C18:0) | cytosol | 2.3.1.41 | (LHLLFIHP_01388 and LHLLFIHP_01791) or (LHLLFIHP_00103 and LHLLFIHP_01388 and LHLLFIHP_01791) | -
B-ketoacyl synthetase (n-C18:1) | Acetyl-CoA + 22 H+ + 8 Malonyl CoA + 15 NADPH -> 8 CO2 + 9 CoA + 7 H2O + 15 NADP+ + Octadecenoate (n-C18:1) | cytosol | - | (LHLLFIHP_01388 and LHLLFIHP_01791) or (LHLLFIHP_00103 and LHLLFIHP_01388 and LHLLFIHP_01791) | -
B-ketoacyl synthetase (n-C16:1) | Acetyl-CoA + 19 H+ + 7 Malonyl CoA + 13 NADPH -> 7 CO2 + 8 CoA + 6 H2O + Hexadecenoate (n-C16:1) + 13 NADP+ | cytosol | - | (LHLLFIHP_01388 and LHLLFIHP_01791) or (LHLLFIHP_00103 and LHLLFIHP_01388 and LHLLFIHP_01791) | -

Genes: LHLLFIHP_02821, LHLLFIHP_03365, LHLLFIHP_01388, LHLLFIHP_01791, LHLLFIHP_00103

Subsystem: Fatty acid synthesis